Lipids in an organism or community that the file does not name
Subsystem of 1101 (emmaatlls/git_repository_emma), a genome-scale metabolic model of an organism or community that the file does not name. It holds 10 reactions and 10 genes.
The model file names no subsystems; reactions are grouped by the subsystem or pathway that their identifiers have in BiGG, VMH, KEGG or MetaCyc, so a group may be only a fragment of its pathway.

- Acetyl-CoA + Dodecanoyl CoA n C120CoA <=> 3-Oxotetradecanoyl-CoA + CoA in the cytosol. Acetyl CoA C acyltransferase  dodecanoyl CoA, no gene assigned.
- 2 2-Methylbutanoyl-CoA + O2 => 2 Trans-2-Methylbut-2-enoyl-CoA + 2 H2O in the cytosol. Acyl CoA dehydrogenase  2 methylbutnoyl CoA (EC 1.3.99.2), encoded by HAOEBK_00016 or HAOEBK_00205 or HAOEBK_00577.
- Decanoyl CoA + NAD+ <=> Trans-Dec-2-enoyl-CoA + H+ + NADH in the cytosol. Acyl CoA dehydrogenase  decanoyl CoA (EC 1.3.99.3), encoded by HAOEBK_01184.
- Dodecanoyl CoA n C120CoA + NAD+ <=> H+ + NADH + Trans Dodec 2 enoyl CoA in the cytosol. Acyl CoA dehydrogenase  dodecanoyl CoA, encoded by HAOEBK_01184.
- (S)-3-Hydroxydodecanoyl-CoA <=> H2O + Trans Dodec 2 enoyl CoA in the cytosol. 3 hydroxyacyl CoA dehydratase  3 hydroxydodecanoyl CoA (EC 4.2.1.17, 4.2.1.74), encoded by HAOEBK_05240.
- NAD+ + Palmitoyl-CoA (n-C16:0CoA) <=> H+ + Trans-Hexadec-2-enoyl-CoA + NADH in the cytosol. Acyl-CoA dehydrogenase (hexadecanoyl-CoA), encoded by HAOEBK_01184.
- Acetoacetyl-CoA + H+ + NADH <=> S 3 Hydroxybutyryl CoA + NAD+ in the cytosol. 3 hydroxyacyl CoA dehydrogenase  acetoacetyl CoA (EC 1.1.1.35), encoded by HAOEBK_05536.
- S 3 Hydroxybutyryl CoA <=> Crotonoyl-CoA + H2O in the cytosol. 3 hydroxyacyl CoA dehydratase  3 hydroxybutanoyl CoA (EC 4.2.1.150, 4.2.1.17, 4.2.1.55), encoded by HAOEBK_05240.
- 3-Hydroxy-2-methylpropanoate + NAD+ => H+ + S Methylmalonate semialdehyde + NADH in the cytosol. 3 hydroxyacyl CoA dehydrogenase, no gene assigned.
- Acetyl-CoA + 17 H+ + 6 Malonyl CoA + 12 NADPH => 6 CO2 + 7 CoA + 5 H2O + 12 NADP+ + Tetradecanoate (n-C14:0) in the cytosol. B-ketoacyl synthetase (n-C14:0) (EC 2.3.1.41), encoded by (HAOEBK_03305 and HAOEBK_03308 and HAOEBK_05640) or (HAOEBK_02896 and HAOEBK_03305 and HAOEBK_03308 and HAOEBK_05640).

Genes: HAOEBK_00016, HAOEBK_00205, HAOEBK_00577, HAOEBK_01184, HAOEBK_05240, HAOEBK_05536, HAOEBK_03305, HAOEBK_03308, HAOEBK_05640, HAOEBK_02896